# Metabolic pathways - Salmonella enterica subsp. enterica serovar Typhimurium 798 (part 8 of 9)
KEGG pathway sef01100
Organism: Salmonella enterica subsp. enterica serovar Typhimurium 798 (Prokaryotes > Bacteria > Enterobacteria > Salmonella)
Derived from the reference map by orthology, which does not show that the pathway is active here.

[Further reactions]
L-Xylulose 1-phosphate <=> Glycolaldehyde. L-Xylulose 1-phosphate <=> Glycerone phosphate + Glycolaldehyde (R01785, EC 4.1.2.19). Catalysed by rhamnulose-1-phosphate aldolase: rhaD (UMN798_4386).
L-Arabinose <=> L-Ribulose (R01761, EC 5.3.1.4). Catalysed by L-arabinose isomerase: araA (UMN798_0111).
O-Succinyl-L-homoserine <=> 2-Oxobutanoate. O-Succinyl-L-homoserine + H2O <=> 2-Oxobutanoate + Succinate + Ammonia (R00999, EC 2.5.1.48). Catalysed by cystathionine gamma-synthase: metB.
O-Succinyl-L-homoserine <=> L-Homocysteine. O-Succinyl-L-homoserine + Hydrogen sulfide <=> L-Homocysteine + Succinate (R01288, EC 2.5.1.48). Catalysed by cystathionine gamma-synthase: metB.
Indolepyruvate <=> Indole-3-acetaldehyde. Indolepyruvate <=> Indole-3-acetaldehyde + CO2 (R01974, EC 4.1.1.74). Catalysed by indolepyruvate decarboxylase: UMN798_2596.
3,4-Dihydroxyphenylacetaldehyde <=> 3,4-Dihydroxyphenylacetate. 3,4-Dihydroxyphenylacetaldehyde + NAD+ + H2O <=> 3,4-Dihydroxyphenylacetate + NADH + H+ (R03300, EC 1.2.1.39). Catalysed by phenylacetaldehyde dehydrogenase: UMN798_3401.
3-Hydroxyanthranilate <=> Cinnavalininate. 2 3-Hydroxyanthranilate + 4 Oxygen <=> Cinnavalininate + 2 Superoxide + 2 Hydrogen peroxide + 2 H+ (R02670, EC 1.11.1.21, 1.11.1.6). Catalysed by catalase: katE (UMN798_1375); catalase-peroxidase: katG.
Nicotinate D-ribonucleotide <=> Nicotinate. Nicotinate D-ribonucleotide + Diphosphate + ADP + Orthophosphate <=> Nicotinate + 5-Phospho-alpha-D-ribose 1-diphosphate + ATP + H2O + H+ (R01724, EC 6.3.4.21). Catalysed by nicotinate phosphoribosyltransferase: pncB (UMN798_1047).
Nicotinate <=> Nicotinamide. Nicotinamide + H2O <=> Nicotinate + Ammonia (R01268, EC 3.5.1.19). Catalysed by nicotinamidase/pyrazinamidase: nam (UMN798_1348).
Nicotinate D-ribonucleotide <=> Deamino-NAD+. Deamino-NAD+ + H2O <=> AMP + Nicotinate D-ribonucleotide (R03004, EC 3.6.1.22, 3.6.1.9). Catalysed by NAD+ diphosphatase: UMN798_4513; nucleoside triphosphate diphosphatase: UMN798_3211.
Nicotinate D-ribonucleotide <=> Nicotinate D-ribonucleoside. Nicotinate D-ribonucleotide + H2O <=> Nicotinate D-ribonucleoside + Orthophosphate (R03346, EC 3.1.3.5). Catalysed by 5'-nucleotidase: nagD; 5'/3'-nucleotidase: surE; 5'-nucleotidase / UDP-sugar diphosphatase: ushA.
Nicotinate D-ribonucleoside <=> Nicotinate. Nicotinate D-ribonucleoside + Orthophosphate <=> Nicotinate + alpha-D-Ribose 1-phosphate + H+ (R02295, EC 2.4.2.1). Catalysed by purine-nucleoside phosphorylase: xapA; purine-nucleoside phosphorylase: deoD.
NAD+ <=> NADP+. ATP + NAD+ <=> ADP + NADP+ (R00104, EC 2.7.1.23). Catalysed by NAD+ kinase: UMN798_2902.
NAD+ <=> NADP+. NADPH + NAD+ <=> NADP+ + NADH (R00112, EC 1.6.1.1). Catalysed by NAD(P) transhydrogenase: udhA (UMN798_4471).
NAD+ <=> Nicotinamide. NAD+ + Histone N6-acetyl-L-lysine + H2O <=> Nicotinamide + Histone-L-lysine + O-Acetyl-ADP-ribose + H+ (R10633, EC 2.3.1.286). Catalysed by NAD-dependent protein deacetylase/lipoamidase: cobB (UMN798_1268).
NAD+ <=> Nicotinamide. NAD+ + Protein N6-acetyl-L-lysine + H2O <=> Nicotinamide + Protein lysine + O-Acetyl-ADP-ribose + H+ (R10634, EC 2.3.1.286). Catalysed by NAD-dependent protein deacetylase/lipoamidase: cobB.
NAD+ <=> NADP+. NADPH + NAD+ + H+ <=> NADP+ + NADH + H+ (R13176, EC 7.1.1.1). Catalysed by proton-translocating NAD(P)+ transhydrogenase subunit alpha: pntA (UMN798_1538); proton-translocating NAD(P)+ transhydrogenase subunit beta: pntB (UMN798_1539).
dGDP <=> dGTP. dGTP + Pyruvate <=> dGDP + Phosphoenolpyruvate (R01858, EC 2.7.1.40). Catalysed by pyruvate kinase: pykF, pykA.
dGDP <=> dGMP. ATP + dGMP <=> ADP + dGDP (R02090, EC 2.7.4.8). Catalysed by guanylate kinase: gmk.
dCDP <=> dCMP. ATP + dCMP <=> ADP + dCDP (R01665, EC 2.7.4.25). Catalysed by CMP/dCMP kinase: cmk.
2-(alpha-D-Mannosyl)-3-phosphoglycerate <=> 2-O-(alpha-D-Mannosyl)-D-glycerate. 2-(alpha-D-Mannosyl)-3-phosphoglycerate + H2O <=> 2-O-(alpha-D-Mannosyl)-D-glycerate + Orthophosphate (R05790, EC 3.1.3.70). Catalysed by mannosyl-3-phosphoglycerate phosphatase: mngB (UMN798_2094).
L-Alanine <=> D-Alanine (R00401, EC 5.1.1.1). Catalysed by alanine racemase: alr (UMN798_1896), alr (UMN798_4606).
Formate <=> CO2. Formate + NAD+ <=> H+ + CO2 + NADH (R00519, EC 1.17.1.9). Catalysed by formate dehydrogenase major subunit: UMN798_4375, UMN798_4376; formate dehydrogenase iron-sulfur subunit: fdoH (UMN798_4374); formate dehydrogenase subunit gamma: fdoI (UMN798_4373).
L-Citrulline <=> L-Arginine. L-Arginine + H2O <=> L-Citrulline + Ammonia (R00552, EC 3.5.3.6). Catalysed by arginine deiminase: UMN798_4836.
L-Arginine <=> D-Arginine (R00567, EC 5.1.1.10). Catalysed by amino-acid racemase: UMN798_3276.
Indole <=> L-Tryptophan. L-Serine + Indole <=> L-Tryptophan + H2O (R00674, EC 4.2.1.20). Catalysed by tryptophan synthase alpha chain: trpA; tryptophan synthase beta chain: trpB.
3-Dehydroshikimate <=> Shikimate. Shikimate + NAD+ <=> 3-Dehydroshikimate + NADH + H+ (R06847, EC 1.1.1.282). Catalysed by quinate/shikimate dehydrogenase: aroE.
Pyridoxal phosphate <=> Pyridoxamine phosphate. Pyridoxamine phosphate + H2O + Oxygen <=> Pyridoxal phosphate + Ammonia + Hydrogen peroxide (R00277, EC 1.4.3.5). Catalysed by pyridoxamine 5'-phosphate oxidase: pdxH.
Pyridoxamine phosphate <=> Pyridoxamine. ATP + Pyridoxamine <=> ADP + Pyridoxamine phosphate (R02493, EC 2.7.1.35). Catalysed by pyridoxine kinase: pdxY, pdxK.
D-Glucono-1,5-lactone <=> D-Glucose. D-Glucose + Ubiquinone <=> D-Glucono-1,5-lactone + Ubiquinol (R06620, EC 1.1.5.2). Catalysed by quinoprotein glucose dehydrogenase: gcd (UMN798_0188).
D-Gluconic acid <=> 6-Phospho-D-gluconate. ATP + D-Gluconic acid <=> ADP + 6-Phospho-D-gluconate (R01737, EC 2.7.1.12). Catalysed by gluconokinase: gntK (UMN798_3845), idnK (UMN798_4855).
2-Dehydro-3-deoxy-D-gluconate <=> (4S)-4,6-Dihydroxy-2,5-dioxohexanoate. 2-Dehydro-3-deoxy-D-gluconate + NAD+ <=> (4S)-4,6-Dihydroxy-2,5-dioxohexanoate + NADH + H+ (R01542, EC 1.1.1.127). Catalysed by 2-dehydro-3-deoxy-D-gluconate 5-dehydrogenase: kduD (UMN798_3278).
O-Phospho-L-serine <=> L-Cysteine. O-Phospho-L-serine + Hydrogen sulfide <=> L-Cysteine + Orthophosphate (R07274, EC 2.5.1.47). Catalysed by cysteine synthase: UMN798_0502, cysK.
Thiamine <=> Thiamin monophosphate. ATP + Thiamine <=> ADP + Thiamin monophosphate (R02134, EC 2.7.1.89). Catalysed by thiamine kinase: UMN798_1255.
Thymine <=> Thymidine. Thymidine + Orthophosphate <=> Thymine + 2-Deoxy-D-ribose 1-phosphate (R01570, EC 2.4.2.2, 2.4.2.4). Catalysed by thymidine phosphorylase: deoA (UMN798_4941); purine/pyrimidine-nucleoside phosphorylase: UMN798_0430.
Thymidine <=> dTMP. ATP + Thymidine <=> ADP + dTMP (R01567, EC 2.7.1.21). Catalysed by thymidine kinase: tdk (UMN798_1842).
dTTP <=> dTMP. dTTP + H2O <=> dTMP + Diphosphate (R11323, EC 3.6.1.9, 3.6.1.-). Catalysed by nucleoside triphosphate diphosphatase: UMN798_3211; nucleoside triphosphate pyrophosphatase: UMN798_3666.
dTMP <=> Thymine. dTMP + H2O <=> Thymine + 2-Deoxy-D-ribose 1-phosphate (R12956, EC 3.2.2.10). Catalysed by pyrimidine/purine-5'-nucleotide nucleosidase: UMN798_3227.
Thymidine <=> dTMP. dTMP + H2O <=> Thymidine + Orthophosphate (R01569, EC 3.1.3.5, 3.1.3.89, 3.1.3.-). Catalysed by 5'-nucleotidase: nagD; 5'/3'-nucleotidase: surE; 5'-nucleotidase: UMN798_2154; 5'-deoxynucleotidase: UMN798_2517; pyrimidine 5'-nucleotidase: UMN798_4930; 5'-nucleotidase / UDP-sugar diphosphatase: ushA.
7,8-Diaminononanoate <=> 8-Amino-7-(carboxyamino)nonanoate. 7,8-Diaminononanoate + CO2 <=> 8-Amino-7-(carboxyamino)nonanoate (R12933, EC 6.3.3.3). Catalysed by dethiobiotin synthetase: bioD.
3-Hydroxypimeloyl-CoA <=> 3-Oxopimeloyl-CoA. 3-Hydroxypimeloyl-CoA + NAD+ <=> 3-Oxopimeloyl-CoA + NADH + H+ (R05305, EC 1.1.1.35). Catalysed by 3-hydroxyacyl-CoA dehydrogenase / enoyl-CoA hydratase / 3-hydroxybutyryl-CoA epimerase: UMN798_2576; 3-hydroxyacyl-CoA dehydrogenase / enoyl-CoA hydratase / 3-hydroxybutyryl-CoA epimerase / enoyl-CoA isomerase: fadB.
3-Oxopimeloyl-CoA <=> Glutaryl-CoA. 3-Oxopimeloyl-CoA + CoA <=> Glutaryl-CoA + Acetyl-CoA (R05586, EC 2.3.1.16). Catalysed by acetyl-CoA acyltransferase: UMN798_2577, fadA.
Biotin <=> Biotinyl-5'-AMP. ATP + Biotin <=> Diphosphate + Biotinyl-5'-AMP (R01074, EC 6.3.4.15). Catalysed by BirA family transcriptional regulator, biotin operon repressor / biotin---[acetyl-CoA-carboxylase] ligase: birA (UMN798_4484).
Biotinyl-5'-AMP <=> Holo-[carboxylase]. Biotinyl-5'-AMP + Apo-[carboxylase] <=> AMP + Holo-[carboxylase] (R05145, EC 6.3.4.15). Catalysed by BirA family transcriptional regulator, biotin operon repressor / biotin---[acetyl-CoA-carboxylase] ligase: birA.
Allantoate <=> (S)-Ureidoglycine. Allantoate + H2O <=> (S)-Ureidoglycine + Ammonia + CO2 (R02423, EC 3.5.3.9). Catalysed by allantoate deiminase: allC (UMN798_0573).
(S)-Ureidoglycine <=> (S)-Ureidoglycolate. (S)-Ureidoglycine + H2O <=> (S)-Ureidoglycolate + Ammonia (R05554, EC 3.5.3.26). Catalysed by (S)-ureidoglycine aminohydrolase: UMN798_0572.
(S)-Ureidoglycolate <=> Urea. (S)-Ureidoglycolate <=> Glyoxylate + Urea (R00776, EC 4.3.2.3). Catalysed by ureidoglycolate lyase: allA (UMN798_0562).
HCO3- <=> CO2. HCO3- + H+ <=> CO2 + H2O (R10092, EC 4.2.1.1). Catalysed by carbonic anhydrase: yadF (UMN798_0190), UMN798_p0055.
(S)-Ureidoglycolate <=> Oxalureate. (S)-Ureidoglycolate + NAD+ <=> Oxalureate + NADH + H+ (R02935, EC 1.1.1.350). Catalysed by ureidoglycolate dehydrogenase (NAD+): allD (UMN798_0574).
(S)-Ureidoglycolate <=> Oxalureate. (S)-Ureidoglycolate + NADP+ <=> Oxalureate + NADPH + H+ (R02936, EC 1.1.1.154). Catalysed by ureidoglycolate dehydrogenase (NAD+): allD.
Starch <=> Dextrin. Starch <=> Dextrin + Maltose (R02112, EC 3.2.1.1). Catalysed by alpha-amylase: amyA (UMN798_2072), malS (UMN798_3980).
Maltodextrin <=> Maltose. Maltodextrin + H2O <=> Maltose (R11262, EC 3.2.1.1). Catalysed by alpha-amylase: amyA, malS.
Maltose <=> D-Glucose. Maltose + H2O <=> 2 D-Glucose (R00028, EC 3.2.1.20). Catalysed by alpha-glucosidase: malZ.
Maltose <=> D-Glucose. Amylose + n D-Glucose <=> n Maltose (R05196, EC 2.4.1.25). Catalysed by 4-alpha-glucanotransferase: malQ.
Tetrahydrobiopterin <=> 7,8-Dihydrobiopterin. Tetrahydrobiopterin + NADP+ <=> 7,8-Dihydrobiopterin + NADPH + H+ (R11765, EC 1.5.1.3). Catalysed by dihydrofolate reductase: folA.
O-Acetyl-L-serine <=> S-Sulfo-L-cysteine. O-Acetyl-L-serine + Thiosulfate <=> S-Sulfo-L-cysteine + Acetate (R03132, EC 2.5.1.144). Catalysed by S-sulfo-L-cysteine synthase (O-acetyl-L-serine-dependent): cysM (UMN798_2635).
Naringenin <=> Naringenin 7-O-beta-D-glucoside. Naringenin 7-O-beta-D-glucoside + H2O <=> Naringenin + beta-D-Glucose (R13081, EC 3.2.1.21). Catalysed by beta-glucosidase: bglX.
N-Acetylneuraminate <=> N-Acetyl-D-mannosamine. N-Acetylneuraminate <=> N-Acetyl-D-mannosamine + Pyruvate (R01811, EC 4.1.3.3). Catalysed by N-acetylneuraminate lyase: nanA (UMN798_3631).
(S)-4-Hydroxymandelonitrile <=> Dhurrin. Dhurrin + H2O <=> (S)-4-Hydroxymandelonitrile + beta-D-Glucose (R10035, EC 3.2.1.21). Catalysed by beta-glucosidase: bglX.
N-Acylsphingosine <=> Glucosylceramide. Glucosylceramide + H2O <=> D-Glucose + N-Acylsphingosine (R01498, EC 3.2.1.45). Catalysed by glucosylceramidase: UMN798_4793.
Galactosylceramide <=> Sulfatide. Sulfatide + H2O <=> Galactosylceramide + Sulfate (R04856, EC 3.1.6.1). Catalysed by arylsulfatase: UMN798_0039, UMN798_3392.
Reduced FMN <=> Prenylated FMNH2. Dimethylallyl phosphate + Reduced FMN <=> Prenylated FMNH2 + Orthophosphate (R11225, EC 2.5.1.129). Catalysed by flavin prenyltransferase: ubiX, UMN798_3169.
2-Hydroxyhepta-2,4-dienedioate <=> 2,4-Dihydroxyhept-2-enedioate. 2-Hydroxyhepta-2,4-dienedioate + H2O <=> 2,4-Dihydroxyhept-2-enedioate (R06897, EC 4.2.1.-). Catalysed by 2-oxo-hept-3-ene-1,7-dioate hydratase: hpcG (UMN798_1147).
2-Oxohept-3-enedioate <=> 2,4-Dihydroxyhept-2-enedioate. 2-Oxohept-3-enedioate + H2O <=> 2,4-Dihydroxyhept-2-enedioate (R04132, EC 4.2.1.-). Catalysed by 2-oxo-hept-3-ene-1,7-dioate hydratase: hpcG.
L-Ribulose 5-phosphate <=> L-Ribulose. ATP + L-Ribulose <=> ADP + L-Ribulose 5-phosphate (R02439, EC 2.7.1.16). Catalysed by L-ribulokinase: araB.
S-(Hydroxymethyl)glutathione <=> S-Formylglutathione. S-(Hydroxymethyl)glutathione + NAD+ <=> S-Formylglutathione + NADH + H+ (R06983, EC 1.1.1.284). Catalysed by S-(hydroxymethyl)glutathione dehydrogenase / alcohol dehydrogenase: adhC.
S-Formylglutathione <=> Formate. S-Formylglutathione + H2O <=> Formate + Glutathione (R00527, EC 3.1.2.12). Catalysed by S-formylglutathione hydrolase: yeiG (UMN798_2369).
Trimethylamine <=> Trimethylamine N-oxide. Trimethylamine + 2 Ferricytochrome c + H2O <=> Trimethylamine N-oxide + 2 Ferrocytochrome c + 2 H+ (R02560, EC 1.7.2.3). Catalysed by trimethylamine-N-oxide reductase (cytochrome c): torA (UMN798_4154).
Molybdoenzyme molybdenum cofactor <=> Guanylyl molybdenum cofactor. Molybdoenzyme molybdenum cofactor + GTP <=> Guanylyl molybdenum cofactor + Diphosphate (R11581, EC 2.7.7.77). Catalysed by molybdenum cofactor guanylyltransferase: mobA (UMN798_4333).
5-Oxoproline <=> L-Glutamate. ATP + 5-Oxoproline + 2 H2O <=> ADP + Orthophosphate + L-Glutamate (R00251, EC 3.5.2.9). Catalysed by 5-oxoprolinase (ATP-hydrolysing) subunit A: UMN798_0772; 5-oxoprolinase (ATP-hydrolysing) subunit B: UMN798_0770; 5-oxoprolinase (ATP-hydrolysing) subunit C: UMN798_0771.
Propanoate <=> Propanoyl-CoA. ATP + Propanoate + CoA <=> AMP + Diphosphate + Propanoyl-CoA (R00925, EC 6.2.1.1, 6.2.1.17). Catalysed by acetyl-CoA synthetase: acs; propionyl-CoA synthetase: prpE (UMN798_0406).
Propanoate <=> Propanoyl phosphate. ATP + Propanoate <=> ADP + Propanoyl phosphate (R01353, EC 2.7.2.1, 2.7.2.15). Catalysed by acetate kinase: ackA; propionate kinase: tdcD (UMN798_3526); propionate kinase: pduW (UMN798_2223).
D-Tagatose 6-phosphate <=> D-Tagatose 1,6-bisphosphate. D-Tagatose 6-phosphate + ATP <=> D-Tagatose 1,6-bisphosphate + ADP (R03236, EC 2.7.1.11). Catalysed by 6-phosphofructokinase 1: pfkA; 6-phosphofructokinase 2: pfkB.
D-Tagatose 1,6-bisphosphate <=> D-Glyceraldehyde 3-phosphate. D-Tagatose 1,6-bisphosphate <=> Glycerone phosphate + D-Glyceraldehyde 3-phosphate (R01069, EC 4.1.2.40). Catalysed by tagatose 1,6-diphosphate aldolase GatY/KbaY: gatY (UMN798_3541); D-tagatose-1,6-bisphosphate aldolase subunit GatZ/KbaZ: UMN798_3545.
D-Tagatose 6-phosphate <=> D-Tagatose 1,6-bisphosphate. CTP + D-Tagatose 6-phosphate <=> CDP + D-Tagatose 1,6-bisphosphate (R03237, EC 2.7.1.11). Catalysed by 6-phosphofructokinase 1: pfkA; 6-phosphofructokinase 2: pfkB.
D-Tagatose 6-phosphate <=> D-Tagatose 1,6-bisphosphate. UTP + D-Tagatose 6-phosphate <=> UDP + D-Tagatose 1,6-bisphosphate (R03238, EC 2.7.1.11). Catalysed by 6-phosphofructokinase 1: pfkA; 6-phosphofructokinase 2: pfkB.
D-Tagatose 6-phosphate <=> D-Tagatose 1,6-bisphosphate. ITP + D-Tagatose 6-phosphate <=> IDP + D-Tagatose 1,6-bisphosphate (R03239, EC 2.7.1.11). Catalysed by 6-phosphofructokinase 1: pfkA; 6-phosphofructokinase 2: pfkB.
myo-Inositol 4-phosphate <=> myo-Inositol. myo-Inositol 4-phosphate + H2O <=> myo-Inositol + Orthophosphate (R01186, EC 3.1.3.25). Catalysed by myo-inositol-1(or 4)-monophosphatase: suhB.
Glycerone <=> Glycerol. Glycerol + NAD+ <=> Glycerone + NADH + H+ (R01034, EC 1.1.1.6). Catalysed by glycerol dehydrogenase: UMN798_3832, gldA (UMN798_4455).
4-Aminobutyraldehyde <=> 4-Aminobutanoate. 4-Aminobutyraldehyde + NAD+ + H2O <=> 4-Aminobutanoate + NADH + H+ (R02549, EC 1.2.1.19). Catalysed by aminobutyraldehyde dehydrogenase: UMN798_1674.
Putrescine <=> N-Acetylputrescine. Acetyl-CoA + Putrescine <=> CoA + N-Acetylputrescine (R01154, EC 2.3.1.57). Catalysed by diamine N-acetyltransferase: speG (UMN798_1565).
Putrescine <=> 4-Aminobutyraldehyde. Putrescine + 2-Oxoglutarate <=> 4-Aminobutyraldehyde + L-Glutamate (R01155, EC 2.6.1.82). Catalysed by putrescine aminotransferase: UMN798_3501.
3,4-Dihydroxymandelaldehyde <=> 3,4-Dihydroxyphenylethyleneglycol. 3,4-Dihydroxyphenylethyleneglycol + NAD+ <=> 3,4-Dihydroxymandelaldehyde + NADH + H+ (R04880, EC 1.1.1.1). Catalysed by alcohol dehydrogenase: UMN798_4385; S-(hydroxymethyl)glutathione dehydrogenase / alcohol dehydrogenase: adhC; acetaldehyde dehydrogenase / alcohol dehydrogenase: adh; alcohol dehydrogenase, propanol-preferring: adhP.
Creatinine <=> N-Methylhydantoin. Creatinine + H2O <=> N-Methylhydantoin + Ammonia (R02922, EC 3.5.4.21). Catalysed by cytosine/creatinine deaminase: codA.
L-Glutamate 5-semialdehyde <=> L-Glutamate. L-Glutamate 5-semialdehyde + NAD+ + H2O <=> L-Glutamate + NADH + H+ (R00245, EC 1.2.1.88). Catalysed by RHH-type transcriptional regulator, proline utilization regulon repressor / proline dehydrogenase / delta 1-pyrroline-5-carboxylate dehydrogenase: putA.
3'-Phosphoadenylyl sulfate <=> Adenylyl sulfate. 3'-Phosphoadenylyl sulfate + H2O <=> Adenylyl sulfate + Orthophosphate (R00508, EC 3.1.3.7). Catalysed by 3'(2'), 5'-bisphosphate nucleotidase: cysQ (UMN798_4768).
D-Tagatose <=> D-Tagatose 6-phosphate. ATP + D-Tagatose <=> ADP + D-Tagatose 6-phosphate (R02927, EC 2.7.1.101). Catalysed by tagatose kinase: UMN798_3539.
Galactitol <=> Galactitol 1-phosphate. Galactitol + Protein N(pi)-phospho-L-histidine <=> Galactitol 1-phosphate + Protein histidine (R05570, EC 2.7.1.200). Catalysed by galactitol PTS system EIIA component: UMN798_1692, gatA (UMN798_3546), UMN798_4112; galactitol PTS system EIIB component: UMN798_1689, gatB (UMN798_3547), UMN798_4111; galactitol PTS system EIIC component: UMN798_1690, gatC (UMN798_3548), UMN798_4110.
Galactitol 1-phosphate <=> D-Tagatose 6-phosphate. Galactitol 1-phosphate + NAD+ <=> D-Tagatose 6-phosphate + NADH + H+ (R05571, EC 1.1.1.251). Catalysed by galactitol-1-phosphate 5-dehydrogenase: gatD (UMN798_3549).
D-Galactose <=> D-Tagatose (R13545, EC 5.3.1.4). Catalysed by L-arabinose isomerase: araA.
Raffinose <=> Sucrose. Raffinose + H2O <=> D-Galactose + Sucrose (R01103, EC 3.2.1.22). Catalysed by alpha-galactosidase: melA (UMN798_4658).
Melibiose <=> D-Glucose. Melibiose + H2O <=> D-Galactose + D-Glucose (R01101, EC 3.2.1.22). Catalysed by alpha-galactosidase: melA.
D-Gal alpha 1->6D-Gal alpha 1->6D-Glucose <=> D-Galactose. D-Gal alpha 1->6D-Gal alpha 1->6D-Glucose + H2O <=> D-Galactose + Melibiose (R05549, EC 3.2.1.22). Catalysed by alpha-galactosidase: melA.
Raffinose <=> Stachyose. Stachyose + H2O <=> Raffinose + D-Galactose (R03634, EC 3.2.1.22). Catalysed by alpha-galactosidase: melA.
sn-Glycerol 3-phosphate <=> Glycerone phosphate. sn-Glycerol 3-phosphate + NAD+ <=> Glycerone phosphate + NADH + H+ (R00842, EC 1.1.1.94). Catalysed by glycerol-3-phosphate dehydrogenase (NAD(P)+): gpsA (UMN798_4020).
sn-Glycerol 3-phosphate <=> Glycerone phosphate. sn-Glycerol 3-phosphate + NADP+ <=> Glycerone phosphate + NADPH + H+ (R00844, EC 1.1.1.94). Catalysed by glycerol-3-phosphate dehydrogenase (NAD(P)+): gpsA.
sn-Glycerol 3-phosphate <=> Glycerol. ATP + Glycerol <=> ADP + sn-Glycerol 3-phosphate (R00847, EC 2.7.1.30). Catalysed by glycerol kinase: glpK (UMN798_4429).
sn-Glycerol 3-phosphate <=> Glycerone phosphate. sn-Glycerol 3-phosphate + FAD <=> Glycerone phosphate + FADH2 (R00848, EC 1.1.5.3). Catalysed by glycerol-3-phosphate dehydrogenase: glpA (UMN798_2465), glpD (UMN798_3829); glycerol-3-phosphate dehydrogenase subunit B: glpB (UMN798_2466); glycerol-3-phosphate dehydrogenase subunit C: glpC (UMN798_2467).
sn-Glycerol 3-phosphate <=> 1-Acyl-sn-glycerol 3-phosphate. Acyl phosphate + sn-Glycerol 3-phosphate <=> 1-Acyl-sn-glycerol 3-phosphate + Orthophosphate (R12241, EC 2.3.1.275). Catalysed by acyl phosphate:glycerol-3-phosphate acyltransferase: UMN798_3489.
1-Organyl-2-lyso-sn-glycero-3-phosphocholine <=> 1-Radyl-2-acyl-sn-glycero-3-phosphocholine. 1-Radyl-2-acyl-sn-glycero-3-phosphocholine + H2O <=> 1-Organyl-2-lyso-sn-glycero-3-phosphocholine + Carboxylate (R07387, EC 3.1.1.4). Catalysed by phospholipase A1/A2: pldA.
1,2-Diacyl-sn-glycerol <=> Phosphatidate. ATP + 1,2-Diacyl-sn-glycerol <=> ADP + Phosphatidate (R02240, EC 2.7.1.107). Catalysed by diacylglycerol kinase (ATP): dgkA (UMN798_4595).
N-Acetyl-D-glucosamine 6-phosphate <=> D-Glucosamine 6-phosphate. N-Acetyl-D-glucosamine 6-phosphate + H2O <=> D-Glucosamine 6-phosphate + Acetate (R02059, EC 3.5.1.25). Catalysed by N-acetylglucosamine-6-phosphate deacetylase: nagA (UMN798_0738).
N-Acetyl-D-glucosamine 6-phosphate <=> N-Acetyl-D-mannosamine 6-phosphate (R02087, EC 5.1.3.9). Catalysed by N-acylglucosamine-6-phosphate 2-epimerase: UMN798_1172, nanE (UMN798_3629).
N-Acetyl-D-glucosamine 6-phosphate <=> N-Acetylmuramic acid 6-phosphate. (R)-Lactate + N-Acetyl-D-glucosamine 6-phosphate <=> N-Acetylmuramic acid 6-phosphate + H2O (R08555, EC 4.2.1.126). Catalysed by N-acetylmuramic acid 6-phosphate etherase: UMN798_2776.
Ethylene glycol <=> Glycolaldehyde. Ethylene glycol + NAD+ <=> Glycolaldehyde + NADH + H+ (R01781, EC 1.1.1.77). Catalysed by lactaldehyde reductase: fucO (UMN798_3231).
Lactosylceramide <=> Globotriaosylceramide. H2O + Globotriaosylceramide <=> D-Galactose + Lactosylceramide (R05961, EC 3.2.1.22). Catalysed by alpha-galactosidase: melA.
5-Dehydro-4-deoxy-D-glucuronate <=> (4S)-4,6-Dihydroxy-2,5-dioxohexanoate (R04383, EC 5.3.1.17). Catalysed by 4-deoxy-L-threo-5-hexosulose-uronate ketol-isomerase: kduI (UMN798_3279).
Ethanolamine <=> Acetaldehyde. Ethanolamine <=> Acetaldehyde + Ammonia (R00749, EC 4.3.1.7). Catalysed by ethanolamine ammonia-lyase large subunit: eutB (UMN798_2653); ethanolamine ammonia-lyase small subunit: eutC (UMN798_2652); ethanolamine utilization protein EutA: eutA (UMN798_2654).
CDP-diacylglycerol <=> Phosphatidylglycerophosphate. CDP-diacylglycerol + sn-Glycerol 3-phosphate <=> CMP + Phosphatidylglycerophosphate (R01801, EC 2.7.8.5). Catalysed by CDP-diacylglycerol---glycerol-3-phosphate 3-phosphatidyltransferase: pgsA (UMN798_2052).
Phosphatidylglycerophosphate <=> Phosphatidylglycerol. Phosphatidylglycerophosphate + H2O <=> Phosphatidylglycerol + Orthophosphate (R02029, EC 3.1.3.27). Catalysed by phosphatidylglycerophosphatase A: UMN798_0463; phosphatidylglycerophosphatase B: pgpB (UMN798_1799).
Cardiolipin <=> Phosphatidylglycerol. 2 Phosphatidylglycerol <=> Cardiolipin + Glycerol (R07390, EC 2.7.8.-). Catalysed by cardiolipin synthase A/B: ybhO (UMN798_0881), cls (UMN798_1832).
Cardiolipin <=> Phosphatidylglycerol. Phosphatidylglycerol + Phosphatidylethanolamine <=> Cardiolipin + Ethanolamine (R11062, EC 2.7.8.-). Catalysed by cardiolipin synthase C: UMN798_1194.
D-Glucose 6-phosphate <=> D-Glucose. ATP + D-Glucose <=> ADP + D-Glucose 6-phosphate (R00299, EC 2.7.1.2). Catalysed by glucokinase: glk.
D-Glucose 6-phosphate <=> D-Fructose 6-phosphate (R00771, EC 5.3.1.9). Catalysed by glucose-6-phosphate isomerase: pgi; glucose-6-phosphate isomerase, archaeal: UMN798_2991.
D-Ornithine <=> Putrescine. D-Ornithine <=> Putrescine + CO2 (R12304, EC 4.1.1.116). Catalysed by D-ornithine/D-lysine decarboxylase: UMN798_2547.
Glutathione <=> Cys-Gly. Glutathione + H2O <=> Cys-Gly + L-Glutamate (R00494, EC 3.4.19.13). Catalysed by gamma-glutamyltranspeptidase / glutathione hydrolase: ggt (UMN798_3855).
Cys-Gly <=> Glycine + L-Cysteine. Cys-Gly + H2O <=> L-Cysteine + Glycine (R00899, EC 3.4.11.1, 3.4.11.2, 3.4.11.23, 3.4.13.-). Catalysed by leucyl aminopeptidase: UMN798_4847; aminopeptidase N: pepN (UMN798_1097); dipeptidase D: pepD (UMN798_0347); PepB aminopeptidase: pepB (UMN798_2739).
Glutathione <=> (5-L-Glutamyl)-L-amino acid. Glutathione + L-Amino acid <=> Cys-Gly + (5-L-Glutamyl)-L-amino acid (R01262, EC 2.3.2.2). Catalysed by gamma-glutamyltranspeptidase / glutathione hydrolase: ggt.
Glutathione <=> R-S-Glutathione. RX + Glutathione <=> Halide + R-S-Glutathione (R03522, EC 2.5.1.18). Catalysed by glutathione S-transferase: yliJ (UMN798_0938), gst (UMN798_1510), UMN798_2534, UMN798_4625.
R-S-Glutathione <=> R-S-Cysteinylglycine. R-S-Glutathione + H2O <=> R-S-Cysteinylglycine + L-Glutamate (R03916, EC 2.3.2.2). Catalysed by gamma-glutamyltranspeptidase / glutathione hydrolase: ggt.
R-S-Cysteinylglycine <=> S-Substituted L-cysteine. R-S-Cysteinylglycine + H2O <=> S-Substituted L-cysteine + Glycine (R04951, EC 3.4.11.1, 3.4.11.2, 3.4.11.23, 3.4.13.-). Catalysed by leucyl aminopeptidase: UMN798_4847; aminopeptidase N: pepN; dipeptidase D: pepD; PepB aminopeptidase: pepB.
Glutathione disulfide <=> Glutathione. 2 Glutathione + NADP+ <=> Glutathione disulfide + NADPH + H+ (R00115, EC 1.8.1.7). Catalysed by glutathione reductase (NADPH): gor (UMN798_3902).
Glutathione disulfide <=> Glutathione. Hydrogen peroxide + 2 Glutathione <=> Glutathione disulfide + 2 H2O (R00274, EC 1.11.1.9). Catalysed by glutathione peroxidase: btuE (UMN798_1397).
Tetrathionate <=> Thiosulfate. Tetrathionate + 2 e- <=> 2 Thiosulfate (R10150). Catalysed by tetrathionate reductase subunit A: ttrA (UMN798_1441); tetrathionate reductase subunit B: ttrB (UMN798_1443); tetrathionate reductase subunit C: ttrC (UMN798_1442).
L-Fucose <=> L-Fuculose (R03163, EC 5.3.1.25, 5.3.1.3). Catalysed by L-fucose/D-arabinose isomerase: fucI (UMN798_3235).
L-Fuculose <=> L-Fuculose 1-phosphate. ATP + L-Fuculose <=> ADP + L-Fuculose 1-phosphate (R03241, EC 2.7.1.51). Catalysed by L-fuculokinase: fucK (UMN798_3236).
L-Fuculose 1-phosphate <=> Glycerone phosphate. L-Fuculose 1-phosphate <=> Glycerone phosphate + (S)-Lactaldehyde (R02262, EC 4.1.2.17). Catalysed by L-fuculose-phosphate aldolase: fucA.
Peptide <=> L-Proline. Peptide + H2O <=> L-Proline + Peptide (R00135, EC 3.4.11.5). Catalysed by proline iminopeptidase: UMN798_1438.
Pyridoxal <=> Pyridoxal phosphate. Pyridoxal phosphate + H2O <=> Pyridoxal + Orthophosphate (R00173, EC 3.1.3.74). Catalysed by pyridoxal phosphatase: UMN798_0850; sugar-phosphatase / pyridoxal phosphatase: UMN798_4301.
(R,R)-Tartaric acid <=> Oxaloacetate. (R,R)-Tartaric acid <=> Oxaloacetate + H2O (R00339, EC 4.2.1.32). Catalysed by L(+)-tartrate dehydratase alpha subunit: ttdA (UMN798_3648); L(+)-tartrate dehydratase beta subunit: ttdB (UMN798_3647).
4-Hydroxy-2-oxoglutarate <=> Glyoxylate. 4-Hydroxy-2-oxoglutarate <=> Pyruvate + Glyoxylate (R00470, EC 4.1.3.42). Catalysed by 2-dehydro-3-deoxyphosphogluconate aldolase / (4S)-4-hydroxy-2-oxoglutarate aldolase: eda.
L-Asparagine <=> L-Aspartate. ATP + L-Aspartate + Ammonia <=> AMP + Diphosphate + L-Asparagine (R00483, EC 6.3.1.1). Catalysed by aspartate--ammonia ligase: asnA (UMN798_4213).
L-Asparagine <=> L-Aspartate. L-Asparagine + H2O <=> L-Aspartate + Ammonia (R00485, EC 3.5.1.1). Catalysed by L-asparaginase: ansA (UMN798_1349), ansB (UMN798_3375), UMN798_3903; L-asparaginase / beta-aspartyl-peptidase: ybiK (UMN798_0920).
L-Asparagine <=> L-Aspartate. ATP + L-Aspartate + L-Glutamine + H2O <=> AMP + Diphosphate + L-Asparagine + L-Glutamate (R00578, EC 6.3.5.4). Catalysed by asparagine synthase (glutamine-hydrolysing): asnB (UMN798_0735).
ITP <=> IDP. ITP + H2O <=> IDP + Orthophosphate (R00719, EC 3.6.1.73). Catalysed by inosine/xanthosine triphosphatase: UMN798_4959.
ITP <=> IMP. ITP + H2O <=> IMP + Diphosphate (R00720, EC 3.6.1.66). Catalysed by XTP/dITP diphosphohydrolase: UMN798_3372; nucleoside triphosphate diphosphatase: UMN798_3211.
ITP <=> IDP. ATP + IDP <=> ADP + ITP (R00722, EC 2.7.4.6). Catalysed by nucleoside-diphosphate kinase: ndk.
Ethanol <=> Acetaldehyde. Ethanol + NADP+ <=> Acetaldehyde + NADPH + H+ (R00746, EC 1.1.1.2). Catalysed by alcohol/geraniol dehydrogenase (NADP+): UMN798_4856.
Ethanol <=> Acetaldehyde. Ethanol + NAD+ <=> Acetaldehyde + NADH + H+ (R00754, EC 1.1.1.1). Catalysed by alcohol dehydrogenase: UMN798_4385; S-(hydroxymethyl)glutathione dehydrogenase / alcohol dehydrogenase: adhC; alcohol dehydrogenase: eutG (UMN798_2656); acetaldehyde dehydrogenase / alcohol dehydrogenase: adh; alcohol dehydrogenase, propanol-preferring: adhP.
D-Ribose <=> D-Ribose 5-phosphate. ATP + D-Ribose <=> ADP + D-Ribose 5-phosphate (R01051, EC 2.7.1.15). Catalysed by ribokinase: UMN798_4122, rbsK (UMN798_4221).
ADP-ribose <=> D-Ribose 5-phosphate. ADP-ribose + H2O <=> AMP + D-Ribose 5-phosphate (R01054, EC 3.6.1.13, 3.6.1.-). Catalysed by ADP-ribose diphosphatase: UMN798_3464; ADP compounds hydrolase: yrfE (UMN798_3796).
Butanal <=> Butanoyl-CoA. Butanal + CoA + NAD+ <=> Butanoyl-CoA + NADH + H+ (R01172, EC 1.2.1.10). Catalysed by acetaldehyde dehydrogenase / alcohol dehydrogenase: adh.
2-Oxosuccinamate <=> Oxaloacetate. 2-Oxosuccinamate + H2O <=> Oxaloacetate + Ammonia (R00348, EC 3.5.1.3). Catalysed by omega-amidase: UMN798_0338.
Acyl-[acyl-carrier protein] <=> trans-2,3-Dehydroacyl-[acyl-carrier protein]. Acyl-[acyl-carrier protein] + NADP+ <=> trans-2,3-Dehydroacyl-[acyl-carrier protein] + NADPH + H+ (R01404, EC 1.3.1.10). Catalysed by enoyl-[acyl-carrier protein] reductase I: fabI.
5-Methylcytosine <=> Thymine. 5-Methylcytosine + H2O <=> Thymine + Ammonia (R01411, EC 3.5.4.1). Catalysed by cytosine/creatinine deaminase: codA.
2-Dehydro-3-deoxy-D-xylonate <=> Pyruvate. 2-Dehydro-3-deoxy-D-xylonate <=> Pyruvate + Glycolaldehyde (R01782, EC 4.1.2.28). Catalysed by 2-dehydro-3-deoxy-D-pentonate aldolase: UMN798_3835.
D-Xylose <=> D-Xylulose (R01432, EC 5.3.1.5). Catalysed by xylose isomerase: xylA.
Cob(I)alamin <=> Cobamide coenzyme. ATP + Cob(I)alamin <=> Triphosphate + Cobamide coenzyme (R01492, EC 2.5.1.154, 2.5.1.17). Catalysed by ethanolamine utilization cobalamin adenosyltransferase: UMN798_2662; cob(I)alamin adenosyltransferase: btuR.
Deoxycytidine <=> dCMP. dCMP + H2O <=> Deoxycytidine + Orthophosphate (R01664, EC 3.1.3.5, 3.1.3.89, 3.1.3.-). Catalysed by 5'-nucleotidase: nagD; 5'/3'-nucleotidase: surE; 5'-nucleotidase: UMN798_2154; 5'-deoxynucleotidase: UMN798_2517; pyrimidine 5'-nucleotidase: UMN798_4930; 5'-nucleotidase / UDP-sugar diphosphatase: ushA.
Butanoic acid <=> Butanoyl-CoA. Butanoyl-CoA + Acetate <=> Butanoic acid + Acetyl-CoA (R01179, EC 2.8.3.8). Catalysed by acetate CoA-transferase: UMN798_1414.
Pyridoxal <=> Pyridoxamine. Pyridoxamine + H2O + Oxygen <=> Pyridoxal + Ammonia + Hydrogen peroxide (R01710, EC 1.4.3.5). Catalysed by pyridoxamine 5'-phosphate oxidase: pdxH.
Pyridoxal <=> Pyridoxine. Pyridoxine + Oxygen <=> Pyridoxal + Hydrogen peroxide (R01711, EC 1.4.3.5). Catalysed by pyridoxamine 5'-phosphate oxidase: pdxH.
(R)-S-Lactoylglutathione <=> (R)-Lactate. (R)-S-Lactoylglutathione + H2O <=> Glutathione + (R)-Lactate (R01736, EC 3.1.2.6). Catalysed by hydroxyacylglutathione hydrolase: gloB (UMN798_0285), UMN798_1036.
